Arginine and proline metabolism in an organism or community that the file does not name
Subsystem of PST_pao1_temp_biomass_v4 (gregmedlock/psy_recon), a genome-scale metabolic model of an organism or community that the file does not name. It holds 21 reactions and 20 genes.
The model file names no subsystems; reactions are grouped by the subsystem or pathway that their identifiers have in BiGG, VMH, KEGG or MetaCyc, so a group may be only a fragment of its pathway.

1. Urea-1-carboxylate amidohydrolase, EC 3.5.1.54
   H2O + 3 H+ + Allophanate => 2 CO2 + 2 NH3  (cytosol)
   Genes: PSPTO_1361

2. L-arginine carboxy-lyase (agmatine-forming), EC 4.1.1.19
   L-Arginine + H+ => CO2 + Agmatine  (cytosol)
   Genes: PSPTO_4842

3. Agmatine iminohydrolase, EC 3.5.3.12
   H2O + Agmatine => NH3 + N-Carbamoylputrescine  (cytosol)
   Genes: PSPTO_5393

4. N2-Acetyl-L-ornithine amidohydrolase, EC 3.5.1.14, 3.5.1.16
   H2O + N-Acetylornithine <=> Acetate + Ornithine  (cytosol)
   Genes: PSPTO_0323

5. L-ornithine carboxy-lyase (putrescine-forming), EC 4.1.1.17
   Ornithine + H+ => CO2 + Putrescine  (cytosol)
   Genes: PSPTO_4572

6. Carbamoyl-phosphate:L-ornithine carbamoyltransferase, EC 2.1.3.3
   Ornithine + Carbamoylphosphate => Phosphate + H+ + Citrulline  (cytosol)
   Genes: PSPTO_4164

7. N2-Acetyl-L-ornithine:L-glutamate N-acetyltransferase, EC 2.3.1.35
   L-Glutamate + N-Acetylornithine <=> Ornithine + N-Acetyl-L-glutamate  (cytosol)
   Genes: PSPTO_4399

8. ATP:N-acetyl-L-glutamate 5-phosphotransferase, EC 2.7.2.8
   ATP + N-Acetyl-L-glutamate <=> ADP + n-acetylglutamyl-phosphate  (cytosol)
   Genes: PSPTO_0082

9. N-acetyl-L-glutamate-5-semialdehyde:NADP+ 5-oxidoreductase (phosphrylating), EC 1.2.1.38
   NADPH + H+ + n-acetylglutamyl-phosphate => NADP + Phosphate + 2-Acetamido-5-oxopentanoate  (cytosol)
   Genes: PSPTO_0604

10. N2-Acetyl-L-ornithine:2-oxoglutarate aminotransferase, EC 2.6.1.11
   2-Oxoglutarate + N-Acetylornithine <=> L-Glutamate + 2-Acetamido-5-oxopentanoate  (cytosol)
   Genes: PSPTO_2618

11. ATP:L-glutamate 5-phosphotransferase, EC 2.7.2.11
   ATP + L-Glutamate <=> ADP + L-Glutamyl 5-phosphate  (cytosol)
   Genes: PSPTO_0800

12. L-glutamate-5-semialdehyde:NADP+ 5-oxidoreductase (phosphorylating), EC 1.2.1.41
   NADPH + H+ + L-Glutamyl 5-phosphate => NADP + Phosphate + L-Glutamate5-semialdehyde  (cytosol)
   Genes: PSPTO_4829

13. L-Glutamate 5-semialdehyde:NAD+ oxidoreductase, EC 1.2.1.88, 1.5.1.12
   H2O + NAD + L-Glutamate5-semialdehyde => NADH + L-Glutamate + 2 H+  (cytosol)
   Genes: PSPTO_1881 or PSPTO_3644

14. Acetyl-CoA:L-glutamate N-acetyltransferase, EC 2.3.1.1
   Acetyl-CoA + L-Glutamate => CoA + H+ + N-Acetyl-L-glutamate  (cytosol)
   Genes: PSTPO_0324

15. N-succinyl-L-glutamate amidohydrolase, EC 3.5.1.96
   H2O + N-Succinyl-L-glutamate <=> L-Glutamate + Succinate  (cytosol)
   Genes: PSPTO_1838

16. N2-succinyl-L-ornithine:2-oxoglutarate 5-aminotransferase, EC 2.6.1.13, 2.6.1.81
   2-Oxoglutarate + N2-Succinyl-L-ornithine <=> L-Glutamate + N-Succinyl-L-glutamate 5-semialdehyde  (cytosol)
   Genes: PSPTO_1832

17. N-succinyl-L-glutamate 5-semialdehyde:NAD+ oxidoreductase, EC 1.2.1.-, 1.2.1.71
   H2O + NAD + N-Succinyl-L-glutamate 5-semialdehyde => NADH + 2 H+ + N-Succinyl-L-glutamate  (cytosol)
   Genes: PSPTO_1835

18. L-glutamate 5-semialdehyde dehydratase (spontaneous)
   L-Glutamate5-semialdehyde => H2O + H+ + 1-Pyrroline-5-carboxylate  (cytosol)
   Genes: PSPTO_4829

19. L-Proline:NAD+ 5-oxidoreductase, EC 1.5.1.2
   NAD + L-Proline <=> NADH + 2 H+ + 1-Pyrroline-5-carboxylate  (cytosol)
   Genes: PSPTO_5047

20. L-Proline:NADP+ 5-oxidoreductase, EC 1.5.1.2
   NADP + L-Proline <=> NADPH + 2 H+ + 1-Pyrroline-5-carboxylate  (cytosol)
   Genes: PSPTO_5047

21. 4-aminobutanal:NAD+ 1-oxidoreductase, EC 1.2.1.-, 1.2.1.19, 1.2.1.3
   H2O + NAD + 4-Aminobutanal => NADH + 2 H+ + GABA  (cytosol)
   Genes: PSPTO_0092